Valine, leucine and isoleucine metabolism in Saccharomyces cerevisiae S288C
Subsystem of Model Exported from COBRA Toolbox (hongzhonglu/yeast_GEM_multi_omics_analysis), a genome-scale metabolic model of Saccharomyces cerevisiae S288C. It holds 22 reactions and 11 genes.

- 2-oxobutanoate + H+ + pyruvate → (S)-2-acetyl-2-hydroxybutanoate + carbon dioxide in the cytoplasm. 2-aceto-2-hydroxybutanoate synthase, encoded by (ILV6 [YCL009C] and ILV2 [YMR108W]) or ILV2 [YMR108W].
- (S)-2-acetyl-2-hydroxybutanoate + H+ + NADPH → (2R,3R)-2,3-dihydroxy-3-methylpentanoate + NADP(+) in the cytoplasm. ketol-acid reductoisomerase (2-aceto-2-hydroxybutanoate), encoded by ILV5 [YLR355C].
- (2R,3R)-2,3-dihydroxy-3-methylpentanoate → (S)-3-methyl-2-oxopentanoate + H2O in the cytoplasm. dihydroxy-acid dehydratase (2,3-dihydroxy-3-methylpentanoate), encoded by ILV3 [YJR016C].
- 2-oxoglutarate + L-isoleucine ⇌ (S)-3-methyl-2-oxopentanoate + L-glutamate in the cytoplasm. isoleucine transaminase, encoded by BAT1 [YHR208W].
- 2-oxoglutarate + L-leucine ⇌ 4-methyl-2-oxopentanoate + L-glutamate in the cytoplasm. leucine transaminase, encoded by BAT1 [YHR208W].
- 2-oxoglutarate + L-valine ⇌ 3-methyl-2-oxobutanoate + L-glutamate in the cytoplasm. valine transaminase, mitochondiral, encoded by BAT1 [YHR208W].
- 3-methyl-2-oxobutanoate + acetyl-CoA + H2O → 2-isopropylmalate + coenzyme A + H+ in the cytoplasm. 2-isopropylmalate synthase, encoded by LEU4 [YNL104C].
- (2S)-2-isopropyl-3-oxosuccinate + H+ → 4-methyl-2-oxopentanoate + carbon dioxide in the cytoplasm. 2-oxo-4-methyl-3-carboxypentanoate decarboxylation, no gene assigned.
- (2R,3S)-3-isopropylmalate ⇌ 2-isopropylmaleic acid + H2O in the cytoplasm. 3-isopropylmalate dehydratase, encoded by LEU1 [YGL009C].
- 2-isopropylmaleic acid + H2O ⇌ 2-isopropylmalate in the cytoplasm. 2-isopropylmalate hydratase, encoded by LEU1 [YGL009C].
- (2R,3S)-3-isopropylmalate + NAD → (2S)-2-isopropyl-3-oxosuccinate + H+ + NADH in the cytoplasm. 3-isopropylmalate dehydrogenase, encoded by LEU2 [YCL018W].
- (2S)-2-isopropyl-3-oxosuccinate + H+ → 4-methyl-2-oxopentanoate + carbon dioxide in the cytoplasm. 2-oxo-4-methyl-3-carboxypentanoate decarboxylation, no gene assigned.
- 2-oxoglutarate + L-leucine ⇌ 4-methyl-2-oxopentanoate + L-glutamate in the cytoplasm. leucine transaminase, encoded by BAT2 [YJR148W].
- 2-oxoglutarate + L-isoleucine ⇌ (S)-3-methyl-2-oxopentanoate + L-glutamate in the cytoplasm. isoleucine transaminase, encoded by BAT2 [YJR148W].
- 2-oxoglutarate + L-valine ⇌ 3-methyl-2-oxobutanoate + L-glutamate in the cytoplasm. valine transaminase, encoded by BAT2 [YJR148W].
- 3-methyl-2-oxobutanoate + acetyl-CoA + H2O → 2-isopropylmalate + coenzyme A + H+ in the cytoplasm. 2-isopropylmalate synthase, encoded by LEU4 [YNL104C] or LEU9 [YOR108W].
- H+ + 2 pyruvate → 2-acetyllactic acid + carbon dioxide in the cytoplasm. acetolactate synthase, encoded by (ILV6 [YCL009C] and ILV2 [YMR108W]) or ILV2 [YMR108W].
- 2-acetyllactic acid + H+ + NADPH → (R)-2,3-dihydroxy-3-methylbutanoate + NADP(+) in the cytoplasm. acetohydroxy acid isomeroreductase, encoded by ILV5 [YLR355C].
- (R)-2,3-dihydroxy-3-methylbutanoate → 3-methyl-2-oxobutanoate + H2O in the cytoplasm. dihydroxy-acid dehydratase (2,3-dihydroxy-3-methylbutanoate), encoded by ILV3 [YJR016C].
- H2O + 3-hydroxy-2-methylpropanoyl-CoA → coenzyme A + H+ + 3-hydroxy-2-methylpropanoate in the cytoplasm. 3-Hydroxy-2-methylpropanoyl-CoA hydrolase, encoded by EHD3 [YDR036C]. added after new annotation (PR #142) | rxnDirection curated (PR #227)
- NAD + (2R,3S)-3-methylmalate → 2-oxobutanoate + carbon dioxide + NADH in the cytoplasm. (2R,3S)-3-methylmalate:NAD+ oxidoreductase, no gene assigned. metabolites observed in metabolomics data (PR #156)
- H2O + 3-hydroxyisobutyryl-CoA ⇌ coenzyme A + H+ + 3-hydroxyisobutyrate in the cytoplasm. (S)-3-hydroxyisobutyryl-CoA hydrolase, encoded by EHD3 [YDR036C]. New rxns from databases curation (PR #304)

Genes: ILV6, ILV2, LEU1, LEU4, LEU9, LEU2, ILV5, ILV3, BAT2, BAT1, EHD3